Cardiolipin Biosynthesis CL(10:0/14:1(11Z)/16:1(11Z)/26:0) (SMP0003551, PW004349)

Organism: Saccharomyces cerevisiae
Category: Metabolite Pathway / Metabolic

Description:
The biosynthesis of cardiolipin (CL) begins in the endoplasmic reticulum. Glycerone phosphate interacts with an NADPH resulting in the release of NADP and glycerol 3-phosphate. Glycerol 3-phosphate reacts with glycerol-3-phosphate O-acyltransferase resulting in the release of 1-acyl-sn-glycerol 3-phosphate (lysophosphatidic acid or LysoPA). The resulting compound reacts with an acyl-CoA via lysophosphatidate acyltransferase, resulting in the release of a phosphatidic acid (PA or 1,2-diacyl-sn-glycerol 3-phosphate). Phosphatidic acid is transported to the mitochondrial outer membrane. Once in, it gets transported into the mitochondrial inner membrane. The phosphatidic acid reacts with cytidine triphosphate through a phosphatidate cytidyltransferase resulting in the release of a CDP-diacylglycerol (CDP-DG). The resulting compound reacts with a glycerol 3-phosphate through a CDP-diacylglycerol-glycerol-3-phosphate 3-phosphatidyltransferase resulting in the release of cytidine monophosphate and phosphatidylglycerophosphate (PGP). PGP reacts with phosphatidylglycerophosphatase GEP4 resulting in the release of phosphatidylglycerol (PG). PG reacts with a CDP-DG through a cardiolipin synthase resulting in the release of CL and cytidine monophosphate. Cardiolipin remodelling begins with the removal of an acyl chain to form 1-monolysocardiolipin (1-MLCL) via the lipase Cld1p. This is followed by the enzyme Taz1p transferring an acyl chain from a phospholipid (e.g. phosphatidylcholine) to reform cardiolipin.

Steps:
1. Hydrogen Ion + Glycerone phosphate + NADPH => NADP + Glycerol 3-phosphate
2. (2E)-Hexadecenoyl-CoA + Glycerol 3-phosphate => Coenzyme A + 1-palmitoylglycerol 3-phosphate; enzyme: Glycerol-3-phosphate O-acyltransferase (GPT2, SCT1)
3. Palmityl-CoA + 1-palmitoylglycerol 3-phosphate => Coenzyme A + PA(10:0/14:1(11Z)); enzyme: oleoyl-CoA: lysophosphatidate acyltransferase (LOA1, ALE1, TGL4, SLC1, TGL5)
4. Transport: PA(10:0/14:1(11Z)) [Endoplasmic Reticulum] => PA(10:0/14:1(11Z)) [Mitochondrial Outer Membrane]; transporter: ERMES COMPLEX (MMM1, MDM12, MDM10, MDM34)
5. Transport: PA(10:0/14:1(11Z)) [Mitochondrial Outer Membrane] => PA(10:0/14:1(11Z)) [Inner Membrane]; transporter: Ups1/Mdm35p heterodimer (UPS1, MDM35)
6. Cytidine triphosphate + Hydrogen Ion + PA(10:0/14:1(11Z)) => CDP-DG(10:0/14:1(11Z)) + Pyrophosphate; enzyme: Phosphatidate cytidylyltransferase (CDS1, TAM41); EC 2.7.7.41
7. CDP-DG(10:0/14:1(11Z)) + Glycerol 3-phosphate => Cytidine monophosphate + PGP(16:0/16:0) + Hydrogen Ion; enzyme: CDP-diacylglycerol--glycerol-3-phosphate 3-phosphatidyltransferase (PGS1); EC 2.7.8.5
8. Water + PGP(16:0/16:0) => PG(16:0/16:0) + Phosphate; enzyme: Phosphatidylglycerophosphatase GEP4, mitochondrial (GEP4); EC 3.1.3.27
9. PG(16:0/16:0) + CDP-DG(16:1(11Z)/26:0) => Cytidine monophosphate + Hydrogen Ion + CL(10:0/14:1(11Z)/16:1(11Z)/26:0); enzyme: Cardiolipin synthase (CMP-forming) (CRD1); EC 2.7.8.41
10. CL(10:0/14:1(11Z)/16:1(11Z)/26:0) => CL(10:0/14:1(11Z)/16:1(11Z)/26:0) (the change is not specified)
11. CL(10:0/14:1(11Z)/16:1(11Z)/26:0) => 1-MLCL(0:0/16:0/16:0/16:0); enzyme: lipase Cldp1 (CENPK1137D_3078)
12. 1-MLCL(0:0/16:0/16:0/16:0) => 2-MLCL(16:0/16:0/16:0/0:0)
13. 2-MLCL(16:0/16:0/16:0/0:0) => 2-MLCL(16:0/16:0/16:0/0:0) (the change is not specified)
14. 2-MLCL(16:0/16:0/16:0/0:0) => CL(10:0/14:1(11Z)/16:1(11Z)/26:0); enzyme: transacylase Taz1p (CENPK1137D_1833)

Proteins:
Glycerol-3-phosphate O-acyltransferase 2 (GPT2, P36148); Glycerol-3-phosphate O-acyltransferase 1 (SCT1, P32784); acyl-CoA:lyso-phospholipid acyltransferase (ALE1, Q08548); Probable 1-acyl-sn-glycerol-3-phosphate acyltransferase (SLC1, P33333); Lipase 4 (TGL4, P36165); Lysophosphatidic acid:oleoyl-CoA acyltransferase 1 (LOA1, Q06508); Lipase 5 (TGL5, Q12043); CDP-diacylglycerol--glycerol-3-phosphate 3-phosphatidyltransferase (PGS1, P25578); Phosphatidate cytidylyltransferase, mitochondrial (TAM41, P53230); Phosphatidylglycerophosphatase GEP4, mitochondrial (GEP4, P38812); Protein UPS1, mitochondrial (UPS1, Q05776); Mitochondrial distribution and morphology protein 34 (MDM34, P53083); Phosphatidate cytidylyltransferase (CDS1, P38221); Mitochondrial distribution and morphology protein 35 (MDM35, O60200); Maintenance of mitochondrial morphology protein 1 (MMM1, P41800); Mitochondrial distribution and morphology protein 10 (MDM10, P18409); Mitochondrial distribution and morphology protein 12 (MDM12, Q92328); Cardiolipin synthase (CMP-forming) (CRD1, Q07560); lipase Cldp1 (CENPK1137D_3078, N1P9W4); transacylase Taz1p (CENPK1137D_1833, N1NWI7)

Metabolites:
(2E)-Hexadecenoyl-CoA; 1-MLCL(0:0/16:0/16:0/16:0); 1-palmitoylglycerol 3-phosphate; 2-MLCL(16:0/16:0/16:0/0:0); CDP-DG(10:0/14:1(11Z)); CDP-DG(16:1(11Z)/26:0); CL(10:0/14:1(11Z)/16:1(11Z)/26:0); Coenzyme A; Cytidine monophosphate; Cytidine triphosphate; Glycerol 3-phosphate; Glycerone phosphate; Hydrogen Ion; NADP; NADPH; PA(10:0/14:1(11Z)); PG(16:0/16:0); PGP(16:0/16:0); Palmityl-CoA; Phosphate; Pyrophosphate; Water

References:
PMID 8196651, PMID 7961476, PMID 15210723, PMID 7476212, PMID 8789261, PMID 9169874, PMID 11544256, PMID 8196765, PMID 24374639, PMID 7608137, PMID 1332308, PMID 8972579, PMID 8203164